One subsystem of Genome-scale model of Yarrowia lipolytica W29 (yhong075-sketch/iyali26_gem), a genome-scale metabolic model of Yarrowia lipolytica: 7 reactions.

1. H2O transport, cytoplasm-vacuolar membrane
   H2O [cytoplasm] ⇌ H2O [vacuolar membrane]
   Rhea 29667, 29668; MetaNetX MNXR98641

2. phosphate transport, cytoplasm-vacuolar membrane
   phosphate [cytoplasm] ⇌ phosphate [vacuolar membrane]
   Rhea 32823, 32824; MetaNetX MNXR146072

3. H+ transport, cytoplasm-vacuolar membrane
   H+_p+1 [cytoplasm] ⇌ H+_p+1 [vacuolar membrane]
   MetaNetX MNXR02

4. ATP transport, cytoplasm-vacuolar membrane
   ATP [cytoplasm] ⇌ ATP [vacuolar membrane]
   Rhea 75687, 75688; MetaNetX MNXR96140

5. ADP transport, cytoplasm-vacuolar membrane
   ADP [cytoplasm] ⇌ ADP [vacuolar membrane]
   Rhea 75783, 75784; MetaNetX MNXR95484

6. carbon dioxide transport, cytoplasm-vacuolar membrane
   CO2 [cytoplasm] ⇌ CO2 [vacuolar membrane]
   Rhea 74891, 74892; MetaNetX MNXR96810

7. 1-phosphatidyl-1D-myo-inositol 3,5-bisphosphate transport, vacuolar membrane-cytoplasm
   1-phosphatidyl-1D-myo-inositol 3,5-bisphosphate [vacuolar membrane] ⇌ 1-phosphatidyl-1D-myo-inositol 3,5-bisphosphate [cytoplasm]

Subsystem: Transport, vacuolar membrane